Biosynthesis of various plant secondary metabolites - Escherichia coli K-12 MG1655
KEGG pathway eco00999
Organism: Escherichia coli K-12 MG1655 (Prokaryotes > Bacteria > Enterobacteria > Escherichia)
Class: Metabolism > Biosynthesis of other secondary metabolites

Reactions
  L-Methionine => S-Adenosyl-L-methionine. Orthophosphate + Diphosphate + S-Adenosyl-L-methionine <=> ATP + L-Methionine + H2O (R00177, EC 2.5.1.6). Catalysed by S-adenosylmethionine synthetase: metK (b2942).
  cis-beta-D-Glucosyl-2-hydroxycinnamate => cis-2-Hydroxycinnamate. cis-beta-D-Glucosyl-2-hydroxycinnamate + H2O <=> cis-2-Hydroxycinnamate + D-Glucose (R04998, EC 3.2.1.21). Catalysed by beta-glucosidase: bglX (b2132).
  3-Dehydroshikimate => 3,5-Dehydroshikimate. 3-Dehydroshikimate + NADP+ <=> 3,5-Dehydroshikimate + NADPH + H+ (R12885, EC 1.1.1.25). Catalysed by shikimate dehydrogenase: aroE (b3281).

Compounds on the reference map, across all species
S-Adenosyl-L-methionine; Acetyl-CoA; Oxaloacetate; L-Aspartate; L-Methionine; Phosphoenolpyruvate; L-Tryptophan; L-Phenylalanine; L-Tyrosine; Malonyl-CoA; Anthranilate; Agmatine; p-Coumaroyl-CoA; Chorismate; Prephenate; Caffeoyl-CoA; Geranylgeranyl diphosphate; Feruloyl-CoA; trans-Cinnamate; trans,trans-Farnesyl diphosphate; Indole; Shikimate; Coniferyl alcohol; Squalene; Bergaptol; Xanthotoxol; (S)-2,3-Epoxysqualene; 1-O-Galloyl-beta-D-glucose; 3-(2-Hydroxyphenyl)propanoate; Gallate; Scopolin; Bergapten; Scopoletin; trans-2-Hydroxycinnamate; Xanthotoxin; Isopimpinellin; Dihydrocoumarin; 3-Dehydroshikimate; 5-Hydroxyxanthotoxin; Indoleglycerol phosphate; p-Coumaroylagmatine; Pentagalloylglucose; DIMBOA-glucoside; trans-beta-D-Glucosyl-2-hydroxycinnamate; Nicotianamine; (+)-Pinoresinol; cis-2-Hydroxycinnamate; cis-beta-D-Glucosyl-2-hydroxycinnamate; Coumarin; Zeaxanthin; Dronabinol; Cannabidiol; Gramine; Hordatine A; Hordatine B; Crocetin; Crocin; beta-Amyrin; Echinocystic acid; Ginsenoside Rg1; Quillaic acid; Angelicin; Esculetin; Fraxetin; Marmesin; Psoralen; Scoparone; Umbelliferone; Deoxypodophyllotoxin; Dihydroanhydropodorhizol; Lariciresinol; Matairesinol; Cannabidiolic acid; Podophyllotoxin; 3-Hydroxyindolin-2-one; Indolin-2-one; 2'-Deoxymugineic acid; 3''-Deamino-3''-oxonicotianamine; Mugineic acid; 3-Epihydroxymugineic acid; 3-Epihydroxy-2'-deoxymugineic acid; HBOA; DIBOA; DIBOA-glucoside; Picrocrocin; Safranal; Oleanolic acid; trans-Crocetin (beta-D-glucosyl) (beta-D-gentibiosyl) ester; TRIBOA-glucoside; Isoscopoletin; Osthenol; Demethylsuberosin; Secoisolariciresinol; Feruloylagmatine; (+)-Columbianetin; Crocetin dialdehyde; (3S)-3-Hydroxycyclocitral; Dammarenediol-II; beta-D-Glucosyl crocetin; Bis(beta-D-glucosyl) crocetin; beta-D-Gentiobiosyl crocetin; Cannabigerolate; 3,5,7-Trioxododecanoyl-CoA; 2,4-Dihydroxy-6-pentylbenzoate; (-)-Lariciresinol; (-)-Pinoresinol; (+)-Secoisolariciresinol; Ginsenoside Rb1; Protopanaxadiol; Protopanaxatriol; Ginsenoside Rd; Ginsenoside Rg3; Ginsenoside F2; Ginsenoside F1; beta-Citraurin; Bursehernin; (-)-5'-Demethylyatein; Pluviatolide; 6-Hydroxyferuloyl-CoA; 3-(Aminomethyl)indole; (1H-Indol-3-yl)-N-methylmethanamine; Delta9-Tetrahydrocannabinolate; Sideretin; 2,4-Dihydroxycinnamoyl-CoA; Ginsenoside C-K; (20S)-Ginsenoside Rh2; Ginsenoside Rh1; Bergamottin; Epoxybergamottin; 6',7'-Dihydroxybergamottin; 3,5-Dehydroshikimate; 5,8-Dihydroxypsoralen; 8-Hydroxybergapten; 6,7,8-Trihydroxycoumarin; Quillaic acid 3-O-beta-D-glucuronide; Quillaic acid 3-O-beta-D-galactosyl-1,2-beta-D-glucuronide; Quillaic acid 3-O-beta-D-xylosyl-1,3-(beta-D-galactosyl-1,2)-beta-D-glucuronide; Quillaic acid 3-O-alpha-L-rhamnosyl-1,3-(beta-D-galactosyl-1,2)-beta-D-glucuronide; Quillaic acid 3-O-beta-D-xylosyl-1,3-(beta-D-galactosyl-1,2)-beta-D-glucuronide-28-O-beta-D-fucoside; Quillaic acid 3-O-alpha-L-rhamnosyl-1,3-(beta-D-galactosyl-1,2)-beta-D-glucuronide-28-O-beta-D-fucoside; Quillaic acid 3-O-beta-D-xylosyl-1,3-(beta-D-galactosyl-1,2)-beta-D-glucuronide-28-O-alpha-L-rhamnosyl-1,2-beta-D-fucoside; Quillaic acid 3-O-alpha-L-rhamnosyl-1,3-(beta-D-galactosyl-1,2)-beta-D-glucuronide-28-O-alpha-L-rhamnosyl-1,2-beta-D-fucoside; Quillaic acid 3-O-beta-D-xylosyl-1,3-(beta-D-galactosyl-1,2)-beta-D-glucuronide-28-O-beta-D-xylosyl-1,4-alpha-L-rhamnosyl-1,2-beta-D-fucoside; Quillaic acid 3-O-alpha-L-rhamnosyl-1,3-(beta-D-galactosyl-1,2)-beta-D-glucuronide-28-O-beta-D-xylosyl-1,4-alpha-L-rhamnosyl-1,2-beta-D-fucoside; Quillaic acid 3-O-beta-D-xylosyl-1,3-(beta-D-galactosyl-1,2)-beta-D-glucuronide-28-O-beta-D-xylosyl-1,3-beta-D-xylosyl-1,4-alpha-L-rhamnosyl-1,2-beta-D-fucoside; Quillaic acid 3-O-alpha-L-rhamnosyl-1,3-(beta-D-galactosyl-1,2)-beta-D-glucuronide-28-O-beta-D-xylosyl-1,3-beta-D-xylosyl-1,4-alpha-L-rhamnosyl-1,2-beta-D-fucoside; Quillaic acid 3-O-beta-D-xylosyl-1,3-(beta-D-galactosyl-1,2)-beta-D-glucuronide-28-O-beta-D-apiosyl-1,3-beta-D-xylosyl-1,4-alpha-L-rhamnosyl-1,2-beta-D-fucoside; Quillaic acid 3-O-alpha-L-rhamnosyl-1,3-(beta-D-galactosyl-1,2)-beta-D-glucuronide-28-O-beta-D-apiosyl-1,3-beta-D-xylosyl-1,4-alpha-L-rhamnosyl-1,2-beta-D-fucoside; Quillaic acid 3-O-beta-D-xylosyl-1,3-(beta-D-galactosyl-1,2)-beta-D-glucuronide 28-O-beta-D-apiosyl-1,3-beta-D-xylosyl-1,4-(beta-D-glucosyl-1,3)-alpha-L-rhamnosyl-1,2-(alpha-L-rhamnosyl-1,3)-4-O-acetyl-beta-D-fucoside

Related pathways
  Glycolysis / Gluconeogenesis; Citrate cycle (TCA cycle); Cysteine and methionine metabolism; Phenylalanine, tyrosine and tryptophan biosynthesis; Terpenoid backbone biosynthesis

References
  Nagatoshi M et al. UGT75L6 and UGT94E5 mediate sequential glucosylation of crocetin to crocin in Gardenia jasminoides. FEBS Lett 586:1055-61 (2012) doi:10.1016/j.febslet.2012.03.003
  Taura F et al. Cannabidiolic-acid synthase, the chemotype-determining enzyme in the fiber-type Cannabis sativa. FEBS Lett 581:2929-34 (2007) doi:10.1016/j.febslet.2007.05.043
  Higuchi K et al. Cloning of nicotianamine synthase genes, novel genes involved in the biosynthesis of phytosiderophores. Plant Physiol 119:471-80 (1999) PMID:9952442
  Ma JF et al. Biosynthesis of phytosiderophores, mugineic acids, associated with methionine cycling. J Biol Chem 270:16549-54 (1995) PMID:7622460
  Tahara K et al. Dehydroquinate dehydratase/shikimate dehydrogenases involved in gallate biosynthesis of the aluminum-tolerant tree species Eucalyptus camaldulensis. Planta 253:3 (2020) doi:10.1007/s00425-020-03516-w
  Dugrand-Judek A et al. The Distribution of Coumarins and Furanocoumarins in Citrus Species Closely Matches Citrus Phylogeny and Reflects the Organization of Biosynthetic Pathways. PLoS One 10:e0142757 (2015) doi:10.1371/journal.pone.0142757
  Hehmann M et al. Furanocoumarin biosynthesis in Ammi majus L. Cloning of bergaptol O-methyltransferase. Eur J Biochem 271:932-40 (2004) doi:10.1111/j.1432-1033.2004.03995.x
  Lau W and Sattely ES. Six enzymes from mayapple that complete the biosynthetic pathway to the etoposide aglycone. Science 349:1224-8 (2015) doi:10.1126/science.aac7202
  Reed J et al. Elucidation of the pathway for biosynthesis of saponin adjuvants from the soapbark tree. Science 379:1252-1264 (2023) doi:10.1126/science.adf3727
